B_thetaiotaomicron_VPI5482 (cumbof/muODE): ethanolamine utilization
Organism: an organism or community that the file does not name
21 reactions and 6 genes.

reaction | equation | compartment | EC | gene rule | PMID
acetyl-CoA:phosphate acetyltransferase | Phosphate + Acetyl-CoA <=> CoA + Acetylphosphate | cytosol | 2.3.1.8 | NC_004663_1_3785 | -
ATP:acetate phosphotransferase | ATP + Acetate <=> ADP + Acetylphosphate | cytosol | 2.7.2.1 | NC_004663_1_3786 or NC_004663_1_722 | -
Ethanol:NAD+ oxidoreductase | NAD + Ethanol <=> H+ + NADH + Acetaldehyde | cytosol | 1.1.1.1 | NC_004663_1_3869 | -
Glycerol:NAD+ oxidoreductase | NAD + Glycerol <=> H+ + NADH + D-Glyceraldehyde | cytosol | 1.1.1.21 | NC_004663_1_1419 or NC_004663_1_2733 or NC_004663_1_3869 | -
ATP:propanoate phosphotransferase | ATP + Propionate <=> ADP + Propionyl phosphate | cytosol | 2.7.2.15, 2.7.2.1 | NC_004663_1_3786 or NC_004663_1_722 | -
Retinol:NAD+ oxidoreductase | NAD + Retinol <=> H+ + NADH + Retinal | cytosol | 1.1.1.1 | NC_004663_1_3869 | -
(R)-Mevalonate:NAD+ oxidoreductase | NADH + Mevaldate => NAD + Mevalonic acid | cytosol | 1.1.1.1 | NC_004663_1_3869 | -
Propane-1,3-diol:NAD+ 1-oxidoreductase | H+ + NADH + Propanal <=> NAD + Optal | cytosol | 1.1.1.1 | NC_004663_1_3869 | -
Phenylethylalcohol:NAD+ oxidoreductase | NAD + 2-phenylethanol <=> H+ + NADH + alpha-Tolualdehyde | cytosol | 1.1.1.1 | NC_004663_1_3869 | -
4-Hydroxyphenylethanol:NAD+ oxidoreductase | NAD + Tyrosol <=> H+ + NADH + 4-Hydroxyphenylacetaldehyde | cytosol | 1.1.1.1 | NC_004663_1_3869 | -
rxn03282 | NAD + 5beta-Cholestane-3alpha,7alpha,26-triol <=> H+ + NADH + 3alpha,7alpha-Dihydroxy-5beta-cholestan-26-al | cytosol | 1.1.1.1 | NC_004663_1_3869 | -
3,4-Dihydroxyphenylethyleneglycol:NAD+ oxidoreductase | NAD + 3,4-Dihydroxyphenylethyleneglycol <=> H+ + NADH + 3,4-Dihydroxymandelaldehyde | cytosol | 1.1.1.1 | NC_004663_1_3869 | -
3-Methylbutanol:NAD(P) oxidoreductase | NAD + Isoamyl alcohol <=> H+ + NADH + 3-Methylbutanal | cytosol | 1.1.1.1 | NC_004663_1_3869 | -
1-hydroxymethylnaphthalene:NAD+ oxidoreductase | NAD + 1-Naphthalenemethanol <=> H+ + NADH + 1-Naphthaldehyde | cytosol | 1.1.1.1 | NC_004663_1_3869 | -
(2-naphthyl)methanol:NAD+ oxidoreductase | NAD + (2-Naphthyl)methanol <=> H+ + NADH + 2-Naphthaldehyde | cytosol | 1.1.1.1 | NC_004663_1_3869 | -
Trichloroethanol:NAD+ oxidoreductase | H+ + NADH + Chloral hydrate => H2O + NAD + Trichloroethanol | cytosol | 1.1.1.1 | NC_004663_1_3869 | -
alcophosphamide:NAD+ oxidoreductase | H+ + NADH + Aldophosphamide <=> NAD + Alcophosphamide | cytosol | 1.1.1.1 | NC_004663_1_3869 | -
2-phenyl-1,3-propanediol monocarbamate:NAD+ oxidoreductase | NAD + 2-Phenyl-1,3-propanediol monocarbamate <=> H+ + NADH + 3-Carbamoyl-2-phenylpropionaldehyde | cytosol | 1.1.1.1 | NC_004663_1_3869 | -
4-hydroxy-5-phenyltetrahydro-1,3-oxazin-2-one:NAD+ oxidoreductase | NAD + 4-Hydroxy-5-phenyltetrahydro-1,3-oxazin-2-one <=> H+ + NADH + 5-Phenyl-1,3-oxazinane-2,4-dione | cytosol | 1.1.1.1 | NC_004663_1_3869 | -
trans-3-Chloro-2-propene-1-ol:NAD+ oxidoreductase | NAD + trans-3-Chloro-2-propene-1-ol <=> H+ + NADH + 3-Chloroallyl aldehyde | cytosol | 1.1.1.1 | NC_004663_1_3869 | -
cis-3-Chloro-2-propene-1-ol:NAD+ oxidoreductase | NAD + cis-3-Chloro-2-propene-1-ol <=> H+ + NADH + cis-3-Chloroallyl aldehyde | cytosol | 1.1.1.1 | NC_004663_1_3869 | -